One subsystem of Model Exported from COBRA Toolbox (emilpaulitz/PCM), a genome-scale metabolic model of Arabidopsis thaliana: 9 reactions and 22 genes.

1. D-glyceraldehyde-3-phosphate aldose-ketose-isomerase, EC 5.3.1.1
   Glyceraldehyde 3-phosphate ⇌ Dihydroxyacetone phosphate  (chloroplast)
   Genes: TIM [At2g21170]
   Rhea 18585, 18586; KEGG R01015; MetaNetX MNXR146574

2. ATP:D-fructose 6-phosphotransferase, EC 2.7.1.1, 2.7.1.4
   Adenosine 5-triphosphate + H+, proton + D-Fructose → Adenosine 5-diphosphate + D-Fructose 6-phosphate  (chloroplast)
   Genes: AT1G66430 [At1g66430]
   Rhea 16125, 16126; KEGG R00760; MetaNetX MNXR106668

3. ATP:D-fructose-6-phosphate 1-phosphotransferase, EC 2.7.1.11
   Adenosine 5-triphosphate + H+, proton + D-Fructose 6-phosphate → Adenosine 5-diphosphate + Fructose 1,6-bisphosphate  (chloroplast)
   Genes: PFK5 [At2g22480] or PFK4 [At5g61580]
   Rhea 16109, 16110; KEGG R00756; MetaNetX MNXR145952

4. D-mannose-6-phosphate aldose-ketose-isomerase, EC 5.3.1.8
   2 H+, proton + D-Mannose 6-phosphate ⇌ D-Fructose 6-phosphate  (chloroplast)
   Genes: Potri.004G099100 or Potri.017G115500
   Rhea 12356, 12357; MetaNetX MNXR191977
   Note: Evidence and GPR from Uniprot or BRENDA

5. D-mannose 6-phosphate 1,6-phosphomutase, EC 5.4.2.8
   2 H+, proton + D-Mannose 6-phosphate ⇌ D-Mannose 1-phosphate  (chloroplast)
   Genes: GRMZM2G067908_T02.CDS or GRMZM2G069676_T02.CDS or GRMZM2G067908_T01.CDS or GRMZM2G069676_T03.CDS or GRMZM2G069676_T01.CDS
   Rhea 11140, 11141; KEGG R01818; MetaNetX MNXR145703
   Note: Evidence and GPR from Uniprot or BRENDA

6. GTP:alpha-D-mannose-1-phosphate guanylyltransferase, EC 2.7.7.13
   Guanosine triphosphate + H+, proton + D-Mannose 1-phosphate → Diphosphate, Pyrophosphate + GDP-mannose  (chloroplast)
   Rhea 15229, 15230; KEGG R00885; MetaNetX MNXR145509
   Note: Imported from aragem model, gpr from Uniprot

7. GDP-alpha-D-mannose 4,6-hydro-lyase (GDP-4-dehydro-alpha-D-rhamnose-forming);, EC 4.2.1.47
   GDP-mannose → H2O, water + GDP-4-dehydro-6-deoxy-D-mannose  (chloroplast)
   Genes: Potri.005G116200 or Potri.007G013900 or GMD1 [At5g66280]
   Rhea 23820, 23821; KEGG R00888; MetaNetX MNXR189638
   Note: Evidence and GPR from Uniprot or BRENDA

8. GDP-L-fucose:NADP+ 4-oxidoreductase (3,5-epimerizing), EC 1.1.1.271
   NADPH + H+, proton + GDP-4-dehydro-6-deoxy-D-mannose → NADP+ + GDP-L-fucose  (chloroplast)
   Genes: A0A7G2DUG9
   Rhea 18885, 18886; KEGG R05692; MetaNetX MNXR198692
   Note: Imported from aragem model, gpr from Uniprot

9. GDP:D-mannose-1-phosphate guanylyltransferase, EC 2.7.7.22
   Guanosine diphosphate + H+, proton + D-Mannose 1-phosphate → Orthophosphate + GDP-mannose  (chloroplast)
   Genes: Potri.008G060100 or Potri.010G198800 or Potri.008G006700 or Potri.006G090300 or Potri.001G355600 or Potri.011G087200 or Potri.017G126100
   Rhea 12905, 12906; KEGG R00883; MetaNetX MNXR145513
   Note: Evidence and GPR from Uniprot or BRENDA

Genes: PFK5, PFK4, TIM, AT1G66430, A0A7G2DUG9, GRMZM2G067908_T02.CDS, GRMZM2G069676_T02.CDS, GRMZM2G067908_T01.CDS, GRMZM2G069676_T03.CDS, GRMZM2G069676_T01.CDS, Potri.005G116200, Potri.007G013900, GMD1, Potri.008G060100, Potri.010G198800, Potri.008G006700, Potri.006G090300, Potri.001G355600, Potri.011G087200, Potri.017G126100, Potri.004G099100, Potri.017G115500

Subsystem: Fructose and mannose metabolism